# Cardiolipin Biosynthesis CL(18:1(11Z)/16:0/20:4(5Z,8Z,11Z,14Z)/18:1(9Z)) (SMP0028442, PW029319)

Organism: Homo sapiens
Category: Metabolic

## Description
Cardiolipin (CL) is an important component of the inner mitochondrial membrane where it constitutes about 20% of the total lipid composition. It is essential for the optimal function of numerous enzymes that are involved in mitochondrial energy metabolism. (Wikipedia) Cardiolipin biosynthesis occurs mainly in the mitochondria, but there also exists an alternative synthesis route for CDP-diacylglycerol that takes place in the endoplasmic reticulum. This second route may supplement this pathway. All membrane-localized enzymes are coloured dark green in the image. First, dihydroxyacetone phosphate (or glycerone phosphate) from glycolysis is used by the cytosolic enzyme glycerol-3-phosphate dehydrogenase [NAD(+)] to synthesize sn-glycerol 3-phosphate. Second, the mitochondrial outer membrane enzyme glycerol-3-phosphate acyltransferase esterifies an acyl-group to the sn-1 position of sn-glycerol 3-phosphate to form 1-acyl-sn-glycerol 3-phosphate (lysophosphatidic acid or LPA). Third, the enzyme 1-acyl-sn-glycerol-3-phosphate acyltransferase converts LPA into phosphatidic acid (PA or 1,2-diacyl-sn-glycerol 3-phosphate) by esterifying an acyl-group to the sn-2 position of the glycerol backbone. PA is then transferred to the inner mitochondrial membrane to continue cardiolipin synthesis. Fourth, magnesium-dependent phosphatidate cytidylyltransferase catalyzes the conversion of PA into CDP-diacylglycerol. Fifth, CDP-diacylglycerol--glycerol-3-phosphate 3-phosphatidyltransferase synthesizes phosphatidylglycerophosphate (PGP). Sixth, phosphatidylglycerophosphatase and protein-tyrosine phosphatase dephosphorylates PGP to form phosphatidylglycerol (PG). Last, cardiolipin synthase catalyzes the synthesis of cardiolipin by transferring a phosphatidyl group from a second CDP-diacylglycerol to PG. It requires a divalent metal cation cofactor.

## Reactions and transport
1. NADH + Dihydroxyacetone phosphate + Hydrogen Ion => NAD + Glycerol 3-phosphate; enzyme: Glycerol-3-phosphate dehydrogenase [NAD(+)], cytoplasmic (GPD1)
2. Glycerol 3-phosphate + cis-Vaccenoyl-CoA => Coenzyme A + LPA(18:1(11Z)/0:0); enzyme: Glycerol-3-phosphate acyltransferase 1, mitochondrial (GPAM)
3. Palmityl-CoA + LPA(18:1(11Z)/0:0) => Coenzyme A + PA(18:1(11Z)/16:0); enzyme: 1-acyl-sn-glycerol-3-phosphate acyltransferase epsilon (AGPAT5)
4. Cytidine triphosphate + PA(18:1(11Z)/16:0) => CDP-DG(18:1(11Z)/16:0) + Pyrophosphate; enzyme: Phosphatidate cytidylyltransferase 2 (CDS2); EC 2.7.7.41
5. CDP-DG(18:1(11Z)/16:0) + Glycerol 3-phosphate => Cytidine monophosphate + PGP(18:1(11Z)/16:0); enzyme: CDP-diacylglycerol--glycerol-3-phosphate 3-phosphatidyltransferase, mitochondrial (PGS1); EC 2.7.8.5
6. Water + PGP(18:1(11Z)/16:0) => PG(18:1(11Z)/16:0) + Phosphate; enzyme: Phosphatidylglycerophosphatase and protein-tyrosine phosphatase 1 (PTPMT1)
7. PG(18:1(11Z)/16:0) + CDP-DG(20:4(5Z,8Z,11Z,14Z)/18:1(9Z)) => Cytidine monophosphate + CL(18:1(11Z)/16:0/20:4(5Z,8Z,11Z,14Z)/18:1(9Z)); enzyme: Cardiolipin synthase (CRLS1)

## Linked pathways
Glycolysis via Dihydroxyacetone phosphate

## Proteins
Phosphatidate cytidylyltransferase 2 (CDS2, O95674); Cardiolipin synthase (CRLS1, Q9UJA2); CDP-diacylglycerol--glycerol-3-phosphate 3-phosphatidyltransferase, mitochondrial (PGS1, Q32NB8); Glycerol-3-phosphate acyltransferase 1, mitochondrial (GPAM, Q9HCL2); Glycerol-3-phosphate dehydrogenase [NAD(+)], cytoplasmic (GPD1, P21695); Phosphatidylglycerophosphatase and protein-tyrosine phosphatase 1 (PTPMT1, Q8WUK0); 1-acyl-sn-glycerol-3-phosphate acyltransferase epsilon (AGPAT5, Q9NUQ2)

## Metabolites
CDP-DG(18:1(11Z)/16:0); CDP-DG(20:4(5Z,8Z,11Z,14Z)/18:1(9Z)); CL(18:1(11Z)/16:0/20:4(5Z,8Z,11Z,14Z)/18:1(9Z)); Coenzyme A; Cytidine monophosphate; Cytidine triphosphate; Dihydroxyacetone phosphate; Glycerol 3-phosphate; Hydrogen Ion; LPA(18:1(11Z)/0:0); NAD; NADH; PA(18:1(11Z)/16:0); PG(18:1(11Z)/16:0); PGP(18:1(11Z)/16:0); Palmityl-CoA; Phosphate; Pyrophosphate; Water; cis-Vaccenoyl-CoA

## References
PMID 16678169, PMID 21173190, PMID 22409430, PMID 18238778, PMID 16460752, PMID 24549054, PMID 7772607, PMID 14702039, PMID 17974005